459_or_mb1_mdr_rdr_dp_mb2_lib_bz_fix (JorgeAEP/JorgeEspejel_MasterThesis): NAD Metabolism
Organism: an organism or community that the file does not name
3 reactions and 5 genes.
The model file names no subsystems; reactions are grouped by the subsystem or pathway that their identifiers have in BiGG, VMH, KEGG or MetaCyc, so a group may be only a fragment of its pathway.

1. Deamino-NAD+ nucleotidohydrolase (DNADDP), EC 3.6.1.22, 3.6.1.9
   Deamino-NAD+ + H2O → AMP + 2 H+ + Nicotinate D-ribonucleotide  (cytosol)
   Genes: FOINLA_02753
   KEGG R03004; MetaNetX MNXR97624

2. Nicotinate-mononucleotide adenylyltransferase (NADS2), EC 6.3.5.1
   ATP + Deamino-NAD+ + L-Glutamine + H2O → AMP + L-Glutamate + H+ + NAD+ + Diphosphate  (cytosol)
   Genes: FOINLA_04566 or FOINLA_05550 or FOINLA_06346
   Rhea 24384, 24385; KEGG R00257; MetaNetX MNXR97678

3. Purine nucleoside phosphorylase (PNP), EC 2.4.2.1
   Phosphate + N Ribosylnicotinamide ⇌ H+ + Nicotinamide + Alpha-D-Ribose 1-phosphate  (cytosol)
   Genes: FOINLA_02651
   KEGG R02294; MetaNetX MNXR103048